2016_01_12_model (marichards/methanococcus), a genome-scale metabolic model of an organism or community that the file does not name: subsystems with one or two reactions

- H+ + 4-Carboxymuconolactone => 3-oxoadipate-enol-lactone + CO2 in the cytosol. 4-Carboxymuconolactone carboxy-lyase (EC 4.1.1.44), encoded by mmp0807 or mmp0486.
Subsystem: Protocatechuate branch of beta-ketoadipate pathway

- H+ + Oxaloacetate + NADH => L-Malate + NAD in the cytosol. (S)-malate:NAD+ oxidoreductase (EC 1.1.1.37), encoded by mmp0645.
Subsystem: Glyoxylate Bypass

- L-Lysine <=> L-beta-Lysine in the cytosol. L-Lysine 2,3-aminomutase (EC 5.4.3.2), encoded by mmp0861.
Subsystem: Lysine Degradation

- NAD + 3-Phosphoglycerate <=> H+ + NADH + 3-Phosphonooxypyruvate in the cytosol. 3-Phospho-D-glycerate:NAD+ 2-oxidoreductase (EC 1.1.1.95), encoded by mmp1588 or mmp0870.
Subsystem: Serine Biosynthesis

- H+ + S-Adenosyl-L-methionine => CO2 + S-Adenosylmethioninamine in the cytosol. S-Adenosyl-L-methionine carboxy-lyase (EC 4.1.1.50), encoded by mmp1583.
- Putrescine + S-Adenosylmethioninamine => H+ + 5-Methylthioadenosine + Spermidine in the cytosol. S-Adenosylmethioninamine:putrescine 3-aminopropyltransferase (EC 2.5.1.16), encoded by mmp1584.
Subsystem: Polyamine Metabolism

- H2O + ATP + Selenide <=> 2 H+ + Phosphate + AMP + Selenophosphate in the cytosol. ATP:selenide, water phosphotransferase (EC 2.7.9.3), encoded by mmp0904.
Subsystem: Selenocysteine Metabolism

- H+ + H2O + Cytosine => NH3 + Uracil in the cytosol. Cytosine aminohydrolase (EC 3.5.4.1), encoded by mmp0869.
Subsystem: Creatine and Creatinine Degradation

- => Protein biosynthesis in the cytosol. Protein biosynthesis, encoded by mmp1060 and mmp0326 and mmp0946 and mmp0575 and mmp0397 and mmp1592 and mmp1255 and mmp1011 and mmp1026 and mmp1474 and mmp0697 and mmp1510 and mmp0263 and mmp1614 and mmp0584 and mmp1496 and mmp0414 and mmp1616.
Subsystem: Ribosome LSU (Bacteria)

- H2O + O-Phospho-L-homoserine => H+ + L-Threonine + Phosphate in the cytosol. O-Phospho-L-homoserine phospho-lyase (adding water) (EC 4.2.3.1, 4.2.99.2), encoded by mmp0135.
- H2O + 4-(Phosphonooxy)-threonine => H+ + Phosphate + 4-Hydroxy-L-threonine in the cytosol. O-Phospho-4-hydroxy-L-threonine phospho-lyase (adding water) (EC 4.2.3.1), encoded by mmp0135.
Subsystem: Threonine and Homoserine Biosynthesis

- H+ + ALCTT => CO2 + ACTN in the cytosol. 2-Acetolactate carboxy-lyase (EC 4.1.1.5), encoded by mmp0613.
Subsystem: Acetoin, Butanediol Metabolism

- D-fructose-6-phosphate + L-Glutamine <=> L-Glutamate + D-Glucosamine phosphate in the cytosol. L-Glutamine:D-fructose-6-phosphate aminotransferase (hexose (EC 2.6.1.16), encoded by mmp1680.
Subsystem: Formaldehyde Assimilation: Ribulose Monophosphate Pathway

- => DNA replication in the cytosol. DNA replication, encoded by (mmp0402 or mmp1397) and mmp1516 and mmp0594 and mmp0956 and mmp1286 and mmp0970.
Subsystem: DNA-Replication

- L-Alanine <=> D-Alanine in the cytosol. L-Alanine racemase (EC 5.1.1.1), encoded by mmp1512.
Subsystem: Alanine Biosynthesis

- Sedoheptulose7-phosphate + Glyceraldehyde3-phosphate <=> D-fructose-6-phosphate + D-Erythrose4-phosphate in the cytosol. Sedoheptulose-7-phosphate:D-glyceraldehyde-3-phosphate (EC 2.2.1.2), encoded by mmp1308.
Subsystem: Folate Biosynthesis; Pentose Phosphate Pathway

- UDP-N-acetylglucosamine <=> UDP-N-acetyl-D-galactosamine in the cytosol. UDP-N-acetyl-D-glucosamine 4-epimerase (EC 5.1.3.7), encoded by mmp1090.
- UDP-glucose <=> UDP-galactose in the cytosol. UDPglucose 4-epimerase (EC 5.1.3.2), encoded by mmp1090.
Subsystem: N-Linked Glycosylation in Bacteria

- ALCTT <=> 2-Oxo-3-hydroxyisovalerate in the cytosol. 2-Acetolactate methylmutase (EC 5.4.99.3, 1.1.1.86), encoded by mmp0654.
Subsystem: Valine, Leucine, and Isoleucine Biosynthesis

- Oxaloacetate + Pretyrosine <=> L-Aspartate + Prephenate in the cytosol. L-Aspartate:2-oxoglutarate aminotransferase (EC 2.6.1.57, 2.6.1.78), encoded by mmp1072 or mmp1527.
- H+ + Prephenate => CO2 + H2O + Phenylpyruvate in the cytosol. Prephenate hydro-lyase (decarboxylating) (EC 4.2.1.51, 4.2.1.91), encoded by mmp1528.
Subsystem: Phenylalanine and Tyrosine Branches from Chorismate

- L-Glutamine + Glyceraldehyde3-phosphate + D-Ribulose5-phosphate => 2 H+ + 3 H2O + Phosphate + L-Glutamate + Pyridoxal phosphate in the cytosol. rxn05144, encoded by mmp0103 or mmp1656.
Subsystem: Pyridoxin(Vitamin B6) Biosynthesis

- H+ + CoA + ATP + Acetoacetate => PPi + AMP + Acetoacetyl-CoA in the cytosol. Acetoacetate:CoA ligase (AMP-forming) (EC 6.2.1.16), encoded by mmp0566.
- 2 Acetyl-CoA => CoA + Acetoacetyl-CoA in the cytosol. Acetyl-CoA:acetyl-CoA C-acetyltransferase (EC 2.3.1.16, 2.3.1.9), encoded by mmp1212.
Subsystem: Branched Chain Amino Acid Degradation Regulons

- ribose-5-phosphate + Uracil => H2O + Pseudouridine 5'-phosphate in the cytosol. Uracil hydro-lyase (adding D-ribose 5-phosphate) (EC 4.2.1.70), encoded by mmp0268.
Subsystem: tRNA Modification (Bacteria); rRNA Modification (Bacteria)

- trdrd + H2O2 => trdox + 2 H2O in the cytosol. hydrogen peroxide reductase (thioredoxin) (EC 1.11.1.-), encoded by mmp1635 or mmp0958.
Subsystem: Glycine Reductase, Sarcosine Reductase, and Betaine Reductase

- 2-Hydroxyethyl-ThPP + 2-Oxobutyrate <=> 2-Aceto-2-hydroxybutanoate + TPP in the cytosol. (S)-2-Aceto-2-hydroxybutanoate pyruvate-lyase (carboxylating) (EC 2.2.1.6), encoded by mmp0651 and mmp0650.
Subsystem: Branched Chain Amino Acid Biosynthesis; Acetoin, Butanediol Metabolism

- => RNA transcription in the cytosol. RNA transcription, encoded by mmp1526 and mmp0323.
Subsystem: tRNA Modification (Bacteria)

- 16 H2O + 16 ATP + 4 Reducedferredoxin + N2 => 6 H+ + 16 Phosphate + 16 ADP + 2 NH3 + 4 Oxidizedferredoxin + H2 in the cytosol. reduced ferredoxin:dinitrogen oxidoreductase (ATP-hydrolysing) (EC 1.18.6.1), encoded by mmp0853 and mmp0856 and mmp0857 and mmp0858 and mmp0859 and mmp0860.
Subsystem: Nitrogen Fixation

- H+ + Pyruvate + TPP => CO2 + 2-Hydroxyethyl-ThPP in the cytosol. pyruvate:thiamin diphosphate acetaldehydetransferase (EC 1.2.4.1, 2.2.1.6, 4.1.1.1), encoded by mmp0651 and mmp0650.
Subsystem: Methionine Degradation

- H+ + CoA + Acetate + ATP => Acetyl-CoA + PPi + AMP in the cytosol. Acetate:CoA ligase (AMP-forming) (EC 6.2.1.1), encoded by mmp0148.
- CoA + Acetate + ATP => Acetyl-CoA + Phosphate + ADP in the cytosol. Acetate:CoA ligase (ADP-forming) (EC 6.2.1.13), encoded by mmp0253.
Subsystem: Pyruvate Metabolism II: Acetyl-CoA, Acetogenesis from Pyruvate

- H2O + L-Alanine + NAD <=> H+ + NADH + NH3 + Pyruvate in the cytosol. L-Alanine:NAD+ oxidoreductase (deaminating) (EC 1.4.1.1), encoded by mmp1513.
Subsystem: Pyruvate Alanine Serine Interconversions

- H+ + L-Alanine + Pimeloyl-CoA => CO2 + CoA + 8-Amino-7-oxononanoate in the cytosol. 6-Carboxyhexanoyl-CoA:L-alanine C-carboxyhexanoyltransferase (EC 2.3.1.47), encoded by mmp1574.
Subsystem: Sphingolipid Biosynthesis; Biotin Biosynthesis

- ATP + ribose-5-phosphate <=> AMP + PRPP in the cytosol. ATP:D-ribose-5-phosphate pyrophosphotransferase (EC 2.7.6.1), encoded by mmp0410.
Subsystem: Pentose Phosphate Pathway; De Novo Purine Biosynthesis

- H+ + CO2 + Acetyl-CoA + Reducedferredoxin <=> CoA + Oxidizedferredoxin + Pyruvate in the cytosol. Pyruvate Oxidoreductase (EC 1.2.7.1), encoded by mmp1504 and mmp1502 and mmp1505 and mmp1507 and mmp1503 and mmp1506.
Subsystem: Pyruvate:Ferredoxin Oxidoreductase

- H2O + 2 NAD + UDP-glucose <=> 3 H+ + 2 NADH + UDPglucuronate in the cytosol. UDPglucose:NAD+ oxidoreductase (EC 1.1.1.22), encoded by mmp0706.
Subsystem: Sucrose Metabolism; Teichuronic Acid Biosynthesis

- H+ + ATP + L-Glutamate + tRNA-Glu => PPi + AMP + L-Glutamyl-tRNA-Glu in the cytosol. L-Glutamate:tRNA(Glu) ligase (AMP-forming) (EC 6.1.1.17, 6.1.1.24), encoded by mmp1011.
Subsystem: tRNA Aminoacylation; Heme and Siroheme Biosynthesis

- Adenine + PRPP => PPi + AMP in the cytosol. AMP:pyrophosphate phosphoribosyltransferase (EC 2.4.2.7, 2.4.2.8), encoded by mmp0660.
Subsystem: cAMP Signaling in Bacteria; Purine Conversions

- L-Glutamine + Chorismate <=> L-Glutamate + ADC in the cytosol. chorismate:L-glutamine aminotransferase (EC 2.6.1.85), encoded by mmp1005.
Subsystem: Folate Biosynthesis; Tryptophan Synthesis

- L-Fuculose1-phosphate <=> Glycerone-phosphate + L-Lactaldehyde in the cytosol. L-Fuculose-1-phosphate lactaldehyde-lyase (EC 4.1.2.17), encoded by mmp1187.
Subsystem: L-Fucose Utilization

- H+ + CoA + ATP + Palmitate => PPi + AMP + Palmitoyl-CoA in the cytosol. Palmitate:CoA ligase (AMP-forming) (EC 6.2.1.3), encoded by mmp0566.
Subsystem: HMG CoA Synthesis

- L-Aspartate + GTP + IMP => 2 H+ + Phosphate + Adenylosuccinate + GDP in the cytosol. IMP:L-aspartate ligase (GDP-forming) (EC 6.3.4.4), encoded by mmp1432.
Subsystem: Histidine Biosynthesis; Purine Conversions

- ATP => PPi + cAMP in the cytosol. ATP pyrophosphate-lyase (cyclizing) (EC 4.6.1.1), encoded by mmp1064 or mmp1120.
Subsystem: cAMP Signaling in Bacteria

- H2O + S-Adenosyl-homocysteine <=> Homocysteine + Adenosine in the cytosol. S-Adenosyl-L-homocysteine hydrolase (EC 3.3.1.1), encoded by mmp0920.
Subsystem: Methionine Biosynthesis/Degradation

- H+ + ATP + L-Aspartate <=> ADP + 4-Phospho-L-aspartate in the cytosol. ATP:L-aspartate 4-phosphotransferase (EC 2.7.2.4), encoded by mmp1017.
Subsystem: Lysine Biosynthesis DAP Pathway; Threonine and Homoserine Biosynthesis

- ALCTT + TPP <=> Pyruvate + 2-Hydroxyethyl-ThPP in the cytosol. 2-Acetolactate pyruvate-lyase (carboxylating) (EC 2.2.1.6), encoded by mmp0651 and mmp0650.
Subsystem: Branched Chain Amino Acid Synthesis; Acetoin, Butanediol Metabolism

- ATP + NH3 + Undecaprenyl-diphospho-N-acetylmuramoyl-(N-acetylglucosamine)-L-alanyl-D-glutamyl-L-lysyl-D-alanyl-D-alanine => H+ + Phosphate + ADP + Undecaprenyl-diphospho-N-acetylmuramoyl-(N-acetylglucosamine)-L-alanyl-D-glutaminyl-L-lysyl-D-alanyl-D-alanine in the cytosol. Undecaprenyl-diphospho-N-acetylmuramoyl-(N-acetylglucosamine)- (EC 6.3.1.2), encoded by mmp1206.
Subsystem: Peptidoglycan Biosynthesis; Amino Acid Biosynthesis

- 2-Phospho-D-glycerate <=> 3-Phosphoglycerate in the cytosol. 2-Phospho-D-glycerate 2,3-phosphomutase (EC 5.4.2.1, 5.4.2.4), encoded by mmp0598 or mmp1439 or mmp0112.
Subsystem: Glycolysis and Gluconeogenesis; Theronine and Homoserine Biosynthesis

- H+ + Phosphate + Glycogen <=> Glucose-1-phosphate + glycogen(n-1) in the cytosol. cpd00155 phosphorylase (EC 2.4.1.1), encoded by mmp1220.
Subsystem: Glycogen Metabolism

- H+ + trdox + NADPH <=> trdrd + NADP in the cytosol. TRDR (EC 1.6.4.5, 1.8.1.9), encoded by mmp0959.
Subsystem: Thioredoxin-disulfide Reductase; Pyrimidine Conversions

- UTP + Glucose-1-phosphate <=> PPi + UDP-glucose in the cytosol. UTP:alpha-D-glucose-1-phosphate uridylyltransferase (EC 2.7.7.9), encoded by mmp1091.
Subsystem: Sucrose Metabolism

- trdox + L-Methionine + H2O <=> trdrd + L-Methionine S-oxide in the cytosol. L-methionine:oxidized-thioredoxin S-oxidoreductase (EC 1.8.4.13, 1.8.4.14), encoded by mmp0848.
Subsystem: Peptide Methionine Sufoxide Reductase

- NADPH + 4-Phospho-L-aspartate => NADP + Phosphate + L-Aspartate4-semialdehyde in the cytosol. L-Aspartate-4-semialdehyde:NADP+ oxidoreductase (phosphorylating) (EC 1.2.1.11), encoded by mmp1391.
Subsystem: Lysine Biosynthesis; Threonine and Homoserine Biosynthesis

- NAD + Dihydrolipolprotein <=> H+ + NADH + Lipoylprotein in the cytosol. dihydrolipoylprotein:NAD+ oxidoreductase (EC 1.8.1.4), encoded by mmp1332.
Subsystem: Glycine and Serine Utilization

- Isopentenyldiphosphate + Farnesyldiphosphate => PPi + trans,trans,cis-Geranylgeranyl diphosphate in the cytosol. Farnesyl diphosphate:Isopentenyl diphosphate farnesyl transferase (EC 2.5.1.-), encoded by mmp1345.
Subsystem: Isoprenoid Biosynthesis

- D-mannose-6-phosphate <=> D-Mannose1-phosphate in the cytosol. D-Mannose 6-phosphate 1,6-phosphomutase (EC 5.4.2.8), encoded by mmp1372 or mmp1077.
Subsystem: Mannose Metabolism

- Fumarate + FADH2 => Succinate + FAD in the cytosol. Succinate:(acceptor) oxidoreductase (EC 1.3.99.1), encoded by mmp1277 and mmp1067.
Subsystem: Succinate Dehydrogenase

- H+ + Precorrin 8 <=> Hydrogenobyrinate in the cytosol. Precorrin 8X 11,12-methylmutase (EC 5.4.1.2), encoded by mmp0330.
Subsystem: Coenzyme B12 Synthesis

- H2O + phosphoserine => H+ + Phosphate + L-Serine in the cytosol. L-O-Phosphoserine phosphohydrolase (EC 3.1.3.3), encoded by mmp0542 or mmp0541.
Subsystem: Glycine and Serine Utilization; Serine Biosynthesis

- H2O + PPi => 2 H+ + 2 Phosphate in the cytosol. Pyrophosphate phosphohydrolase (EC 3.6.1.1), encoded by mmp0219.
Subsystem: HPr Catabolite Repression System

- H2O + Agmatine => Putrescine + Urea in the cytosol. Agmatine amidinohydrolase (EC 3.5.3.11), encoded by mmp1585.
Subsystem: Polyamine Metabnolism; Arginine and Ornithine Degradation

- H2O + ATP => H+ + Phosphate + ADP in the cytosol. ATP phosphohydrolase (protein-secreting) (EC 3.6.1.3, 3.6.1.5, 3.6.1.8, 3.6.1.15, 3.6.3.1, 3.6.3.2, 3.6.3.3, 3.6.3.4, 3.6.3.5, 3.6.3.6, 3.6.3.7, 3.6.3.8, 3.6.3.9, 3.6.3.10, 3.6.3.11, 3.6.3.12, 3.6.3.14, 3.6.3.15, 3.6.3.16, 3.6.3.17, 3.6.3.18, 3.6.3.19, 3.6.3.20, 3.6.3.21, 3.6.3.22, 3.6.3.23, 3.6.3.24, 3.6.3.25, 3.6.3.26, 3.6.3.27, 3.6.3.28, 3.6.3.29, 3.6.3.30, 3.6.3.31, 3.6.3.32, 3.6.3.33, 3.6.3.34, 3.6.3.35, 3.6.3.36, 3.6.3.37, 3.6.3.38, 3.6.3.39, 3.6.3.40, 3.6.3.41, 3.6.3.42, 3.6.3.43, 3.6.3.44, 3.6.3.46, 3.6.3.47, 3.6.3.48, 3.6.3.49, 3.6.3.50, 3.6.3.51, 3.6.3.52, 3.6.3.53, 3.6.4.1, 3.6.4.2, 3.6.4.3, 3.6.4.4, 3.6.4.5, 3.6.4.6, 3.6.4.7, 3.6.4.8, 3.6.4.9, 3.6.4.10, 3.6.4.11, 3.6.1.-), no gene assigned.
Subsystem: Non-Growth Associated Maintenance

- H+ + 3-Octaprenyl-4-hydroxybenzoate => CO2 + 2-Octaprenylphenol in the cytosol. Octaprenyl-hydroxybenzoate decarboxylase (EC 4.1.1.-), encoded by mmp1288 and mmp1552.
Subsystem: Hydroxyaromatic Decarboxylase Family

- 4 H+ + Sulfite + 3 NADPH => 3 H2O + 3 NADP + H2S in the cytosol. hydrogen-sulfide:NADP+ oxidoreductase (EC 1.8.1.2, 1.8.2.2), encoded by mmp0078.
Subsystem: Sulfate Assimilation

- TTP + Glucose-1-phosphate => PPi + dTDPglucose in the cytosol. dTTP:alpha-D-glucose-1-phosphate thymidylyltransferase (EC 2.7.7.24, 2.7.7.33), encoded by mmp1076.
- dTDPglucose => H2O + dTDP-4-oxo-6-deoxy-D-glucose in the cytosol. dTDPglucose 4,6-hydro-lyase (EC 4.2.1.46), encoded by mmp1090.
Subsystem: dTDP-Rhamnose Synthesis

- 3-Phosphonooxypyruvate + L-Glutamate => 2-Oxoglutarate + phosphoserine in the cytosol. 3-Phosphoserine:2-oxoglutarate aminotransferase (EC 2.6.1.52), encoded by mmp0391.
Subsystem: Glycine and Serine Utilization; Serine Biosynthesis; Pyridoxin Biosynthesis

- H2O + GSH => L-Glutamate + Cys-Gly in the cytosol. glutathione hydralase (periplasmic) (EC 2.3.2.2, 3.4.11.4), no gene assigned.
Subsystem: Glutathione: Biosynthesis and gamma-Glutamyl Cycle

- Chorismate => Prephenate in the cytosol. Chorismate pyruvatemutase (EC 5.4.99.5), no gene assigned.
Subsystem: Chorismate Synthesis; Phenylalanine Synthesis

- CO2 + H2O => H+ + H2CO3 in the cytosol. Carbonic acid hydro-lyase (EC 4.2.1.1), encoded by mmp1299 or mmp0049.
Subsystem: CO2 Uptake, Carboxysome

- H2O + D-Glycero-D-manno-heptose1-7-bisphosphate => H+ + Phosphate + D-Glycero-D-manno-heptose1-phosphate in the cytosol. D-glycero-D-manno-heptose 1,7-bisphosphate phosphatase (EC 3.1.-.-), encoded by mmp0359 and mmp1170 and mmp0590.
Subsystem: LOS Core Oligosaccharide Biosynthesis

- L-Threonine + NAD => H+ + NADH + L-2-Amino-acetoacetate in the cytosol. L-Threonine:NAD+ oxidoreductase (EC 1.1.1.103), no gene assigned.
- L-Threonine => Glycine + Acetaldehyde in the cytosol. L-Threonine acetaldehyde-lyase (EC 4.1.2.5), no gene assigned.
Subsystem: Threonine Degradation; Glycine Biosynthesis

- H2O + Adenosine 3-5-bisphosphate => H+ + Phosphate + AMP in the cytosol. Adenosine 3',5'-bisphosphate 3'(2')-phosphohydrolase (EC 3.1.3.7), no gene assigned.
Subsystem: Inorganic Sulfur Assimilation

- CoA + L-2-Amino-acetoacetate => Acetyl-CoA + Glycine in the cytosol. Succinyl-CoA:glycine C-succinyl-transferase(decarboxylating) (EC 2.3.1.29, 2.3.1.37), encoded by mmp1574.
Subsystem: Glycine and Serine Utilization; Threonine Degradation; Glycine Biosynthesis

- UDP-N-acetylglucosamine + HMA => ACP + UDP-3-O-(beta-hydroxymyristoyl)-N-acetylglucosamine in the cytosol. (R)-3-Hydroxytetradecanoly-[acyl-carrier-protein]:UDP-N-acetyl- (EC 2.3.1.129), encoded by mmp0350.
- D-Ribulose5-phosphate => D-Arabinose5-phosphate in the cytosol. D-Arabinose-5-phosphate ketol-isomerase (EC 5.3.1.13), encoded by mmp1016.
Subsystem: KDO2-Lipid A Biosynthesis

- H+ + Ornithine => CO2 + Putrescine in the cytosol. L-Ornithine carboxy-lyase (EC 4.1.1.17), no gene assigned.
Subsystem: Polyamine Metabolism; Arginine and Ornithine Degradation

- H+ + NADPH + Oxidized glutathione => NADP + 2 GSH in the cytosol. glutathione:NADP+ oxidoreductase (EC 1.6.4.2, 1.8.1.7), encoded by mmp1332.
Subsystem: Glutathione: Redox Cycle

- UDP-glucose + inner core oligosaccharide lipid A => UDP + glucosyl-inner core oligosaccharide lipid A in the cytosol. glucosyltransferase I (LPS core synthesis) (EC 2.4.1.-), encoded by mmp1293.
Subsystem: LOS core oligosaccharide biosynthesis

- H+ + ocdca + 2-octadecanoyl-sn-glycerol 3-phosphate => H2O + 1,2-dioctadecanoyl-sn-glycerol 3-phosphate in the cytosol. Phospholipase A1 (phosphatidate, n-C18:0) (periplasm) (EC 3.1.1.32), encoded by mmp0276.
Subsystem: Triacylglycerol Metabolism

- Adenosylcobinamide-GDP + alpha-Ribazole => GMP + Calomide in the cytosol. Adenosylcobalamin 5'-phosphate synthase (EC 2.7.8.26), encoded by mmp0938.
Subsystem: Coenzyme B12 Biosynthesis; Heme and Siroheme Biosynthesis

- Ornithine => H+ + NH3 + L-Proline in the cytosol. L-Ornithine ammonia-lyase(cyclizing) (EC 4.3.1.12), no gene assigned.
Subsystem: Threonine Degradation; Arginine and Ornithine Degradation

- ATP + L-Glutamate + L-Cysteine => H+ + Phosphate + ADP + gamma-Glutamylcysteine in the cytosol. L-Glutamate:L-cysteine gamma-ligase (ADP-forming) (EC 6.3.2.2), encoded by mmp0437.
- ATP + Glycine + gamma-Glutamylcysteine => H+ + Phosphate + ADP + GSH in the cytosol. gamma-L-Glutamyl-L-cysteine:glycine ligase (ADP-forming) (EC 6.3.2.3), encoded by mmp1600.
Subsystem: Glutathione Biosynthesis

- ATP + H2CO3 + Pyruvate => H+ + Phosphate + Oxaloacetate + ADP in the cytosol. Pyruvate:carbon-dioxide ligase (ADP-forming) (EC 6.4.1.1), encoded by mmp0340 and mmp0341.
Subsystem: Pyruvate Metabolism I: Anaplerotic Reactions, PEP

- CoA + Pyruvate => Acetyl-CoA + Formate in the cytosol. Acetyl-CoA:formate C-acetyltransferase (EC 2.3.1.54), encoded by mmp0580.
Subsystem: Formate Hydrogenase

- ADP + D-Glucose <=> D-glucose-6-phosphate + AMP in the cytosol. ADP:D-glucose 6-phosphotransferase (EC 2.7.1.147), encoded by mmp1296.
- ADP + D-fructose-6-phosphate <=> D-fructose-1,6-bisphosphate + AMP in the cytosol. ADP:D-fructose-6-phosphate 1-phosphotransferase (EC 2.7.1.146), encoded by mmp1296.
Subsystem: Glycolysis

- H+ + L-Arginine => CO2 + Agmatine in the cytosol. Arginine carboxy-lyase (EC 4.1.1.19), encoded by mmp1582.
Subsystem: Arginine and Ornithine Degradation

- 3 H2O + NAD + H2S => 2 H+ + Sulfite + NADH + 2 H2 in the cytosol. Dsr-LP, encoded by mmp0083.
Subsystem: Sulfur Assimilation

- H2O + NAD + Glycolaldehyde <=> 2 H+ + NADH + Glycolate in the cytosol. glycolaldehyde:NAD+ oxidoreductase (EC 1.2.1.21), no gene assigned.
- NAD + Glycolate <=> H+ + NADH + Glyoxalate in the cytosol. Glycolate:NAD+ oxidoreductase (EC 1.1.1.26, 1.1.1.29), no gene assigned.
Subsystem: Glycolate, Glyoxylate Interconversions

- L-Alanine + Glyoxalate <=> Glycine + Pyruvate in the cytosol. L-Alanine:glyoxylate aminotransferase (EC 2.6.1.44), no gene assigned.
Subsystem: Serine-Glyoxylate Cycle

- PRPP + Guanine => PPi + GMP in the cytosol. GMP:pyrophosphate phosphoribosyltransferase (EC 2.4.2.7, 2.4.2.8, 2.4.2.22), encoded by mmp0145.
- PRPP + HYXN => PPi + IMP in the cytosol. IMP:pyrophosphate phosphoribosyltransferase (EC 2.4.2.8), encoded by mmp0145.
Subsystem: Purine conversions